One subsystem of bin_197 (David-Lee86/min-com-choc), a genome-scale metabolic model of an organism or community that the file does not name: 3 reactions and 4 genes.

1. shikimate 3-dehydrogenase (NADP+)
   L-quinate + NAD(P)+ -> 3-dehydroquinate + NAD(P)H + H+  (cytosol)
   Genes: (bin_197_contig1_123492_124220_+) or (bin_197_contig2_712800_713684_+)

2. 3-Dehydroquinate hydro-lyase
   3-dehydroquinate -> H2O + 3-dehydroshikimate  (cytosol)
   Genes: (bin_197_contig7_254713_255486_-) or (bin_197_contig2_713708_714466_+)

3. 3-Dehydroshikimate hydro-lyase
   3-dehydroshikimate -> protocatechuate + H2O  (cytosol)

Genes: bin_197_contig7_254713_255486_-, bin_197_contig2_713708_714466_+, bin_197_contig1_123492_124220_+, bin_197_contig2_712800_713684_+

Subsystem: quinate degradation II